A KEGG organism pathway
Organism: Pseudomonas sp. MM213 (Prokaryotes > Bacteria > other Gammaproteobacteria > Pseudomonas)
Projected from a reference pathway through KEGG orthologs, so not all of it need apply to this organism.
Only part of this genome's gene assignments is listed here.

Reactions
- 1D-myo-Inositol 3-phosphate => myo-Inositol. 1D-myo-Inositol 3-phosphate + H2O <=> myo-Inositol + Orthophosphate (R01187, EC 3.1.3.25). Catalysed by myo-inositol-1(or 4)-monophosphatase: suhB (K5R88_26230).
- Inositol 1-phosphate => myo-Inositol. Inositol 1-phosphate + H2O <=> myo-Inositol + Orthophosphate (R01185, EC 3.1.3.25). Catalysed by myo-inositol-1(or 4)-monophosphatase: suhB.
- 2,4,6/3,5-Pentahydroxycyclohexanone <=> 3D-3,5/4-Trihydroxycyclohexane-1,2-dione. 2,4,6/3,5-Pentahydroxycyclohexanone <=> 3D-3,5/4-Trihydroxycyclohexane-1,2-dione + H2O (R02782, EC 4.2.1.44). Catalysed by inosose dehydratase: iolE (K5R88_09125).
- 2-Deoxy-5-keto-D-gluconic acid => 2-Deoxy-5-keto-D-gluconic acid 6-phosphate. 2-Deoxy-5-keto-D-gluconic acid + ATP <=> 2-Deoxy-5-keto-D-gluconic acid 6-phosphate + ADP (R05661, EC 2.7.1.92). Catalysed by 5-dehydro-2-deoxygluconokinase: iolC (K5R88_09130).
- Glycerone phosphate => D-Glyceraldehyde 3-phosphate. D-Glyceraldehyde 3-phosphate <=> Glycerone phosphate (R01015, EC 5.3.1.1). Catalysed by triosephosphate isomerase (TIM): tpiA (K5R88_24975).
- myo-Inositol 4-phosphate => myo-Inositol. myo-Inositol 4-phosphate + H2O <=> myo-Inositol + Orthophosphate (R01186, EC 3.1.3.25). Catalysed by myo-inositol-1(or 4)-monophosphatase: suhB.

This pathway is Inositol phosphate metabolism - Pseudomonas sp. MM213.
KEGG pathway psmd00562
Class: Metabolism > Carbohydrate metabolism
